One subsystem of Model Exported from COBRA Toolbox (emilpaulitz/PCM), a genome-scale metabolic model of an organism or community that the file does not name: 16 reactions and 10 genes.

reaction | equation | compartment | EC | gene rule | PMID
L-tyrosine:2-oxoglutarate aminotransferase | alpha-Ketoglutarate, 2-Oxoglutarate + H+, proton + L-Tyrosine + 0.00417876 prot_P0DI07 -> Glutamate + 3-(4-Hydroxyphenyl)pyruvate | chloroplast | 2.6.1.1, 2.6.1.9 | At1g71920 | -
L-tyrosine:2-oxoglutarate aminotransferase (reversible) | Glutamate + 3-(4-Hydroxyphenyl)pyruvate + 0.0225682 prot_P0DI07 -> alpha-Ketoglutarate, 2-Oxoglutarate + H+, proton + L-Tyrosine | chloroplast | 2.6.1.1, 2.6.1.9 | At1g71920 | -
L-tyrosine:2-oxoglutarate aminotransferase | alpha-Ketoglutarate, 2-Oxoglutarate + H+, proton + L-Tyrosine + 0.00456989 prot_Q9SIE1 -> Glutamate + 3-(4-Hydroxyphenyl)pyruvate | chloroplast | 2.6.1.1, 2.6.1.9 | At2g22250 | -
L-tyrosine:2-oxoglutarate aminotransferase (reversible) | Glutamate + 3-(4-Hydroxyphenyl)pyruvate + 0.0246806 prot_Q9SIE1 -> alpha-Ketoglutarate, 2-Oxoglutarate + H+, proton + L-Tyrosine | chloroplast | 2.6.1.1, 2.6.1.9 | At2g22250 | -
L-tyrosine:2-oxoglutarate aminotransferase | alpha-Ketoglutarate, 2-Oxoglutarate + H+, proton + L-Tyrosine + 0.00446514 prot_P46248 -> Glutamate + 3-(4-Hydroxyphenyl)pyruvate | chloroplast | 2.6.1.1, 2.6.1.9 | At4g31990 | -
L-tyrosine:2-oxoglutarate aminotransferase (reversible) | Glutamate + 3-(4-Hydroxyphenyl)pyruvate + 0.0241149 prot_P46248 -> alpha-Ketoglutarate, 2-Oxoglutarate + H+, proton + L-Tyrosine | chloroplast | 2.6.1.1, 2.6.1.9 | At4g31990 | -
L-tyrosine:2-oxoglutarate aminotransferase | alpha-Ketoglutarate, 2-Oxoglutarate + H+, proton + L-Tyrosine + 0.00417876 prot_B9DHD3 -> Glutamate + 3-(4-Hydroxyphenyl)pyruvate | chloroplast | 2.6.1.1, 2.6.1.9 | At5g10330 | -
L-tyrosine:2-oxoglutarate aminotransferase (reversible) | Glutamate + 3-(4-Hydroxyphenyl)pyruvate + 0.0225682 prot_B9DHD3 -> alpha-Ketoglutarate, 2-Oxoglutarate + H+, proton + L-Tyrosine | chloroplast | 2.6.1.1, 2.6.1.9 | At5g10330 | -
L-tyrosine:2-oxoglutarate aminotransferase | alpha-Ketoglutarate, 2-Oxoglutarate + H+, proton + L-Tyrosine + 0.00438656 prot_P46644 -> Glutamate + 3-(4-Hydroxyphenyl)pyruvate | chloroplast | 2.6.1.1, 2.6.1.9 | At5g11520 | -
L-tyrosine:2-oxoglutarate aminotransferase (reversible) | Glutamate + 3-(4-Hydroxyphenyl)pyruvate + 0.0236905 prot_P46644 -> alpha-Ketoglutarate, 2-Oxoglutarate + H+, proton + L-Tyrosine | chloroplast | 2.6.1.1, 2.6.1.9 | At5g11520 | -
all-trans-nonaprenyl-diphosphate:homogentisate nonaprenyltransferase (decarboxylating); 2.5.1.117 (reversible) | Diphosphate, Pyrophosphate + 3 H+, proton + 2-Methyl-6-solanyl-1,4-benzoquinol + CO2, carbon dioxide + 38.1419 prot_Q1ACB3 -> Homogentisate + all-trans-Nonaprenyl diphosphate | chloroplast | 2.5.1.117 | At3g11945 | -
all-trans-nonaprenyl-diphosphate:homogentisate nonaprenyltransferase (decarboxylating); 2.5.1.117 | Homogentisate + all-trans-Nonaprenyl diphosphate + 2.91902 prot_Q1ACB3 -> Diphosphate, Pyrophosphate + 3 H+, proton + 2-Methyl-6-solanyl-1,4-benzoquinol + CO2, carbon dioxide | chloroplast | 2.5.1.117 | At3g11945 | -
geranylgeranyl-diphosphate:isopentenyl-diphosphate transtransferase (adding 5 isopentenyl units; 2.5.1.85 | 3 H+, proton + 5 [PR0101] Isopentenyl_diphosphate + Geranylgeranyl_diphosphate + 0.430649 prot_Q76FS5 -> 5 Diphosphate, Pyrophosphate + all-trans-Nonaprenyl diphosphate | chloroplast | 2.5.1.85 | At1g17050 | -
geranylgeranyl-diphosphate:isopentenyl-diphosphate transtransferase (adding 5 isopentenyl units; 2.5.1.85 | 3 H+, proton + 5 [PR0101] Isopentenyl_diphosphate + Geranylgeranyl_diphosphate + 0.4159 prot_Q8S948 -> 5 Diphosphate, Pyrophosphate + all-trans-Nonaprenyl diphosphate | chloroplast | 2.5.1.85 | At1g78510 | -
S-adenosyl-L-methionine:2-methyl-6-solanyl-1,4-benzoquinol C3-methyltransferase | 2-Methyl-6-solanyl-1,4-benzoquinol + S-Adenosylmethionine + 0.150496 prot_Q9LY74 -> H+, proton + Plastoquinol-9 + Adenosylhomocysteine | chloroplast | 2.1.1.295 | At3g63410 | -
4-hydroxyphenylpyruvate:oxygen oxidoreductase (hydroxylating,decarboxylating); 1.13.11.27 | O2, oxygen + 3-(4-Hydroxyphenyl)pyruvate + 7.53333 prot_P93836 -> Homogentisate + CO2, carbon dioxide | chloroplast | 1.13.11.27 | At1g06570 | -

Subsystem: Plastoquinone biosynthesis